toxoflavin biosynthesis in an organism or community that the file does not name
Subsystem of R_bromii_L263 (cumbof/muODE), a genome-scale metabolic model of an organism or community that the file does not name. It holds 5 reactions and 2 genes.

1. GTP 7,8-8,9-dihydrolase (diphosphate-forming) (rxn00300_c0), EC 3.5.4.25
   3 H2O + GTP => PPi + 3 H+ + Formate + 2,5-Diamino-6-(5'-phosphoribosylamino)-4-pyrimidineone  (cytosol)
   Genes: NZ_DS480328_1_84

2. 2,5-Diamino-6-hydroxy-4-(5-phosphoribosylamino)-pyrimidine 2-aminohydrolase (rxn02475_c0), EC 3.5.4.26
   H2O + H+ + 2,5-Diamino-6-(5'-phosphoribosylamino)-4-pyrimidineone => NH3 + 5-Amino-6--5-phosphoribosylaminouracil  (cytosol)
   Genes: NZ_DS480328_1_86

3. 5-amino-6-(5-phosphoribitylamino)uracil:NADP+ 1'-oxidoreductase (rxn02474_c0), EC 1.1.1.193
   NADP + 5-Amino-6--5-phosphoribitylaminouracil <=> H+ + NADPH + 5-Amino-6--5-phosphoribosylaminouracil  (cytosol)
   Genes: NZ_DS480328_1_86

4. 2,5-diamino-6-ribitylamino-4(3H)-pyrimidinone 5'-phosphate deaminase (rxn10506_c0), EC 3.5.4.26
   H2O + H+ + 2,5-diamino-6-ribitylamino-4(3H)-pyrimidinone 5'-phosphate => NH3 + 5-Amino-6--5-phosphoribitylaminouracil  (cytosol)
   Genes: NZ_DS480328_1_86

5. pyrimidine phosphatase (rxn05039_c0), EC 3.1.3.104
   H2O + 5-Amino-6--5-phosphoribitylaminouracil => Phosphate + 4--1-D-Ribitylamino-5-aminouracil  (cytosol)

Genes: NZ_DS480328_1_84, NZ_DS480328_1_86